Biosynthesis of amino acids - Candidatus Midichloria mitochondrii
KEGG pathway mmn01230
Organism: Candidatus Midichloria mitochondrii (Prokaryotes > Bacteria > Alphaproteobacteria > Midichloria)
The steps and any description are KEGG's general ones. This genome's genes are matched to them by orthology.
Class: Pathway map

## Citrate cycle, first carbon oxidation, oxaloacetate => 2-oxoglutarate (module M00010, complete in this genome)
Step 1: Oxaloacetate + Acetyl-CoA => Citrate. Citrate + CoA <=> Acetyl-CoA + H2O + Oxaloacetate (R00351, EC 2.3.3.1). Catalysed by citrate synthase: gltA (midi_00893).
Step 2: Citrate => Isocitrate. Citrate <=> cis-Aconitate + H2O (R01325, EC 4.2.1.3). Catalysed by aconitate hydratase A / 2-methylisocitrate dehydratase: acnA (midi_00310). Then: Isocitrate <=> cis-Aconitate + H2O (R01900, EC 4.2.1.3). Catalysed by aconitate hydratase A / 2-methylisocitrate dehydratase: acnA. Alternatively: Citrate <=> Isocitrate (R01324, EC 4.2.1.3). Catalysed by aconitate hydratase A / 2-methylisocitrate dehydratase: acnA.
Step 3: Isocitrate => 2-Oxoglutarate. Isocitrate + NADP+ <=> Oxalosuccinate + NADPH + H+ (R01899, EC 1.1.1.42). Catalysed by isocitrate dehydrogenase: leuB (midi_00671). Then: Oxalosuccinate <=> 2-Oxoglutarate + CO2 (R00268, EC 1.1.1.42). Catalysed by isocitrate dehydrogenase: leuB. Alternatively: Isocitrate + NADP+ <=> 2-Oxoglutarate + CO2 + NADPH + H+ (R00267, EC 1.1.1.42). Catalysed by isocitrate dehydrogenase: leuB.

## Lysine biosynthesis, succinyl-DAP pathway, aspartate => lysine (module M00016, partly present)
Step 1: L-Aspartate => 4-Phospho-L-aspartate. ATP + L-Aspartate <=> ADP + 4-Phospho-L-aspartate (R00480, EC 2.7.2.4). Catalysed by aspartate kinase: midi_00489, lysC (midi_00940).
Step 2: 4-Phospho-L-aspartate => L-Aspartate 4-semialdehyde. L-Aspartate 4-semialdehyde + Orthophosphate + NADP+ <=> 4-Phospho-L-aspartate + NADPH + H+ (R02291, EC 1.2.1.11). Catalysed by aspartate-semialdehyde dehydrogenase: midi_00488.
Step 3: L-Aspartate 4-semialdehyde => (2S,4S)-4-Hydroxy-2,3,4,5-tetrahydrodipicolinate. L-Aspartate 4-semialdehyde + Pyruvate <=> (2S,4S)-4-Hydroxy-2,3,4,5-tetrahydrodipicolinate + H2O (R10147, EC 4.3.3.7). Catalysed by 4-hydroxy-tetrahydrodipicolinate synthase: dapA (midi_00300).
Step 4: (2S,4S)-4-Hydroxy-2,3,4,5-tetrahydrodipicolinate => 2,3,4,5-Tetrahydrodipicolinate. 2,3,4,5-Tetrahydrodipicolinate + NAD+ + H2O <=> (2S,4S)-4-Hydroxy-2,3,4,5-tetrahydrodipicolinate + NADH + H+ (R04198, EC 1.17.1.8). Catalysed by 4-hydroxy-tetrahydrodipicolinate reductase: dapB (midi_00301). Alternatively: 2,3,4,5-Tetrahydrodipicolinate + NADP+ + H2O <=> (2S,4S)-4-Hydroxy-2,3,4,5-tetrahydrodipicolinate + NADPH + H+ (R04199, EC 1.17.1.8). Catalysed by 4-hydroxy-tetrahydrodipicolinate reductase: dapB.
Step 5: 2,3,4,5-Tetrahydrodipicolinate => N-Succinyl-2-L-amino-6-oxoheptanedioate. Succinyl-CoA + 2,3,4,5-Tetrahydrodipicolinate + H2O <=> CoA + N-Succinyl-2-L-amino-6-oxoheptanedioate (R04365, EC 2.3.1.117). Catalysed by 2,3,4,5-tetrahydropyridine-2,6-dicarboxylate N-succinyltransferase: dapD (midi_00297).
Step 6: N-Succinyl-2-L-amino-6-oxoheptanedioate => N-Succinyl-LL-2,6-diaminoheptanedioate. Reaction R04475. No gene is listed for this step.
Step 7: N-Succinyl-LL-2,6-diaminoheptanedioate => LL-2,6-Diaminoheptanedioate. N-Succinyl-LL-2,6-diaminoheptanedioate + H2O <=> Succinate + LL-2,6-Diaminoheptanedioate (R02734, EC 3.5.1.18). Catalysed by succinyl-diaminopimelate desuccinylase: dapE (midi_00962).
Step 8: LL-2,6-Diaminoheptanedioate => meso-2,6-Diaminoheptanedioate. Reaction R02735. No gene is listed for this step.
Step 9: meso-2,6-Diaminoheptanedioate => L-Lysine. meso-2,6-Diaminoheptanedioate <=> L-Lysine + CO2 (R00451, EC 4.1.1.20). Catalysed by diaminopimelate decarboxylase: midi_00492.

## Glycolysis, core module involving three-carbon compounds (module M00002, partly present)
Step 1: Glycerone phosphate <=> D-Glyceraldehyde 3-phosphate. D-Glyceraldehyde 3-phosphate <=> Glycerone phosphate (R01015, EC 5.3.1.1). Catalysed by triosephosphate isomerase (TIM): tpiA (midi_00286).
Step 2: D-Glyceraldehyde 3-phosphate <=> 3-Phospho-D-glyceroyl phosphate. D-Glyceraldehyde 3-phosphate + Orthophosphate + NAD+ <=> 3-Phospho-D-glyceroyl phosphate + NADH + H+ (R01061, EC 1.2.1.12). Catalysed by glyceraldehyde 3-phosphate dehydrogenase (phosphorylating): gapA (midi_01097).
Step 3: 3-Phospho-D-glyceroyl phosphate <=> 3-Phospho-D-glycerate. ATP + 3-Phospho-D-glycerate <=> ADP + 3-Phospho-D-glyceroyl phosphate (R01512, EC 2.7.2.3). Catalysed by phosphoglycerate kinase: pgk (midi_01098).
Step 4: 3-Phospho-D-glycerate <=> 2-Phospho-D-glycerate. 2-Phospho-D-glycerate <=> 3-Phospho-D-glycerate (R01518, EC 5.4.2.12). Catalysed by 2,3-bisphosphoglycerate-independent phosphoglycerate mutase: murD (midi_00432).
Step 5: 2-Phospho-D-glycerate <=> Phosphoenolpyruvate. 2-Phospho-D-glycerate <=> Phosphoenolpyruvate + H2O (R00658, EC 4.2.1.11). Catalysed by enolase 1/2/3: eno (midi_00099).
Step 6: Phosphoenolpyruvate => Pyruvate. Reaction R00200. No gene is listed for this step.

## Further reactions
* 3-Methyl-2-oxobutanoic acid <=> L-Valine. L-Valine + 2-Oxoglutarate <=> 3-Methyl-2-oxobutanoic acid + L-Glutamate (R01214, EC 2.6.1.42). Catalysed by branched-chain amino acid aminotransferase: ilvE (midi_00491), ilvE (midi_00593).
* (S)-3-Methyl-2-oxopentanoic acid <=> L-Isoleucine. L-Isoleucine + 2-Oxoglutarate <=> (S)-3-Methyl-2-oxopentanoic acid + L-Glutamate (R02199, EC 2.6.1.42). Catalysed by branched-chain amino acid aminotransferase: ilvE.
* L-Methionine => S-Adenosyl-L-methionine. Orthophosphate + Diphosphate + S-Adenosyl-L-methionine <=> ATP + L-Methionine + H2O (R00177, EC 2.5.1.6). Catalysed by S-adenosylmethionine synthetase: metK (midi_01197).
* N-(5-Phospho-D-ribosyl)anthranilate <=> 1-(2-Carboxyphenylamino)-1-deoxy-D-ribulose 5-phosphate (R03509, EC 5.3.1.24). Catalysed by phosphoribosylanthranilate isomerase: trpF (midi_01163).
* D-Erythrose 4-phosphate + D-Fructose 6-phosphate <=> Sedoheptulose 7-phosphate + D-Glyceraldehyde 3-phosphate. Sedoheptulose 7-phosphate + D-Glyceraldehyde 3-phosphate <=> D-Erythrose 4-phosphate + D-Fructose 6-phosphate (R08575, EC 2.2.1.2). Catalysed by transaldolase: fsa (midi_00005).
* D-Ribulose 5-phosphate <=> D-Ribose 5-phosphate. D-Ribose 5-phosphate <=> D-Ribulose 5-phosphate (R01056, EC 5.3.1.6). Catalysed by ribose 5-phosphate isomerase B: midi_01254.
* D-Fructose 1,6-bisphosphate <=> D-Glyceraldehyde 3-phosphate. D-Fructose 1,6-bisphosphate <=> Glycerone phosphate + D-Glyceraldehyde 3-phosphate (R01068, EC 4.1.2.13). Catalysed by fructose-bisphosphate aldolase, class I: fbaB (midi_01039).
* Phenylpyruvate => L-Phenylalanine. L-Phenylalanine + 2-Oxoglutarate <=> Phenylpyruvate + L-Glutamate (R00694, EC 2.6.1.1). Catalysed by aspartate aminotransferase: aspB (midi_00871).
* 3-(4-Hydroxyphenyl)pyruvate => L-Tyrosine. L-Tyrosine + 2-Oxoglutarate <=> 3-(4-Hydroxyphenyl)pyruvate + L-Glutamate (R00734, EC 2.6.1.1). Catalysed by aspartate aminotransferase: aspB.
* L-Aspartate <=> Oxaloacetate. L-Aspartate + 2-Oxoglutarate <=> Oxaloacetate + L-Glutamate (R00355, EC 2.6.1.1). Catalysed by aspartate aminotransferase: aspB.
* L-Glutamate => L-Glutamine. ATP + L-Glutamate + Ammonia <=> ADP + Orthophosphate + L-Glutamine (R00253, EC 6.3.1.2). Catalysed by glutamine synthetase: glnA (midi_01032).
* Glycine <=> L-Serine. 5,10-Methylenetetrahydrofolate + Glycine + H2O <=> Tetrahydrofolate + L-Serine (R00945, EC 2.1.2.1). Catalysed by glycine hydroxymethyltransferase: glyA (midi_00070).
* L-Leucine <=> 4-Methyl-2-oxopentanoate. L-Leucine + 2-Oxoglutarate <=> 4-Methyl-2-oxopentanoate + L-Glutamate (R01090, EC 2.6.1.42). Catalysed by branched-chain amino acid aminotransferase: ilvE.

## Modules complete in this genome
* Citrate cycle, first carbon oxidation, oxaloacetate => 2-oxoglutarate (M00010)
